One subsystem of GCA_003086385 (mjrimon/Sulfolobus-panGEM), a genome-scale metabolic model of an organism or community that the file does not name: 5 reactions and 4 genes.
The model file names no subsystems; reactions are grouped by the subsystem or pathway that their identifiers have in BiGG, VMH, KEGG or MetaCyc, so a group may be only a fragment of its pathway.

1. Carbamoyl-phosphate:L-aspartate carbamoyltransferase, EC 2.1.3.2
   L-Aspartate + Carbamoylphosphate ⇌ H+ + Phosphate + N-Carbamoyl-L-aspartate  (cytosol)
   Genes: gp_WP_011278411_1

2. (S)-Dihydroorotate amidohydrolase, EC 3.5.2.3
   H2O + S-Dihydroorotate ⇌ H+ + N-Carbamoyl-L-aspartate  (cytosol)
   Genes: gp_WP_011278408_1

3. Orotidine-5'-phosphate:diphosphate phospho-alpha-D-ribosyl-transferase, EC 2.4.2.10
   PRPP + Orotate → H+ + PPi + Orotidylic acid  (cytosol)
   Genes: gp_WP_011278412_1

4. orotidine-5'-phosphate carboxy-lyase (UMP-forming), EC 4.1.1.23
   H+ + Orotidylic acid → CO2 + UMP  (cytosol)
   Genes: gp_WP_062406546_1

5. 5-fluorouridine monophosphate:diphosphate phospho-alpha-D-ribosyl-transferase, EC 2.4.2.10
   PRPP + 5-FU → PPi + 5-Fluorouridine monophosphate  (cytosol)
   Genes: gp_WP_011278412_1

Genes: gp_WP_062406546_1, gp_WP_011278411_1, gp_WP_011278412_1, gp_WP_011278408_1

Subsystem: UMP biosynthesis I